Pyruvate metabolism in [Subdoligranulum] sp. CAG:314 & CIM:MAG 76 (metagenomic species pangenome msp_0555)
Subsystem of Gut microbiome atlas model msp_0555, a genome-scale metabolic model of [Subdoligranulum] sp. CAG:314 & CIM:MAG 76 (metagenomic species pangenome msp_0555). It holds 11 reactions.
The model file names no subsystems; reactions are grouped by the subsystem or pathway that their identifiers have in BiGG, VMH, KEGG or MetaCyc, so a group may be only a fragment of its pathway.

1. (S)-Lactate:ferricytochrome-c 2-oxidoreductase, EC 1.1.2.3
   2 Cytochrome c3+ + L-Lactate → Pyruvate + 2 H+ + 2 Cytochrome c2+  (cytosol)

2. Acetyl-CoA:formate C-acetyltransferase, EC 2.3.1.54
   CoA + Pyruvate → Acetyl-CoA + Formate  (cytosol)

3. Acetyl-CoA hydrolase, EC 3.1.2.1
   H2O + Acetyl-CoA → CoA + Acetate + H+  (cytosol)

4. (S)-Malate:NADP+ oxidoreductase(oxaloacetate-decarboxylating), EC 1.1.1.38, 1.1.1.39, 1.1.1.40, 4.1.1.3
   NAD + L-Malate ⇌ NADH + CO2 + Pyruvate  (cytosol)

5. (S)-Malate:NADP+ oxidoreductase(oxaloacetate-decarboxylating), EC 1.1.1.38, 1.1.1.39, 1.1.1.40, 4.1.1.3
   NADP + L-Malate ⇌ NADPH + CO2 + Pyruvate  (cytosol)

6. (R)-Lactate:NAD+ oxidoreductase, EC 1.1.1.28
   NADH + Pyruvate + H+ → NAD + D-Lactate  (cytosol)

7. ATP:pyruvate,orthophosphate phosphotransferase, EC 2.7.9.1
   PPi + AMP + Phosphoenolpyruvate → ATP + Phosphate + Pyruvate + H+  (cytosol)

8. Oxaloacetate carboxy-lyase, EC 4.1.1.3
   Oxaloacetate + H+ → CO2 + Pyruvate  (cytosol)

9. S-(2-Hydroxyacyl)glutathione hydrolase, EC 3.1.2.6
   H2O + (R)-S-Lactoylglutathione → GSH + H+ + D-Lactate  (cytosol)

10. NTP:pyruvate O2-phosphotransferase, EC 2.7.1.40
   Phosphoenolpyruvate + NDP → Pyruvate + NTP  (cytosol)

11. (R)-Lactaldehyde:NAD+ oxidoreductase, EC 1.1.1.78, 1.1.1.79, 1.1.1.21
   NADH + H+ + 2-Oxopropanal → NAD + D-Lactaldehyde  (cytosol)